AGORA2 Enterococcus faecium HF50215: Glycerophospholipid metabolism
Organism: Enterococcus faecium HF50215
112 reactions and 20 genes.

1. 14-methyl-hexa-decanoyl-ACP[acyl-carrier-protein] transferase (AIHPDCOATA), EC 2.3.1.180
   14-methyl-hexa-decanoyl-ACP + CoA <=> acyl carrier protein + fa12coa,Anteiso-C17:0 CoA Anteisoheptadecanoyl-CoA  (cytosol)
   Genes: SSG_RS05145 or SSG_RS17075

2. 2-methylbutanoyl-CoA[acyl-carrier-protein] transferase (2MBCOATA), EC 2.3.1.180
   2-methylbutanoyl-CoA(4-) + acyl carrier protein <=> 2-methylbutanoyl-ACP,2-methylbutyryl-ACP + CoA  (cytosol)
   Genes: SSG_RS05145 or SSG_RS17075

3. 12-methyl-tetra-decanoyl-ACP[acyl-carrier-protein] transferase (AIPDCOATA), EC 2.3.1.180
   12-methyl-tetra-decanoyl-ACP + CoA <=> acyl carrier protein + fa4coa,Anteiso-C15:0 CoA Anteisopentadecanoyl-CoA  (cytosol)
   Genes: SSG_RS17075 or SSG_RS05145

4. 2-methylpropionyl-CoA[acyl-carrier-protein] transferase (IBCOATA), EC 2.3.1.180
   acyl carrier protein + isobutyryl-CoA(4-) <=> 2-methylpropionyl-ACP,isobutyryl-ACP + CoA  (cytosol)
   Genes: SSG_RS05145 or SSG_RS17075

5. 14-methyl-pentadecanoyl-ACP[acyl-carrier-protein] transferase (IHDCOATA), EC 2.3.1.180
   14-methyl-pentadecanoyl-ACP + CoA <=> acyl carrier protein + fa6coa,Iso-C16:0 CoA Isohexadecanoyl-CoA  (cytosol)
   Genes: SSG_RS17075 or SSG_RS05145

6. 15-methyl-hexa-decanoyl-ACP[acyl-carrier-protein] transferase (IHPDCOATA), EC 2.3.1.180
   15-methyl-hexa-decanoyl-ACP + CoA <=> acyl carrier protein + fa11coa, Iso-C17:0 CoA Isoheptadecanoyl-CoA  (cytosol)
   Genes: SSG_RS05145 or SSG_RS17075

7. 13-methyl-tetra-decanoyl-ACP[acyl-carrier-protein] transferase (IPDCOATA), EC 2.3.1.180
   13-methyl-tetra-decanoyl-ACP + CoA <=> acyl carrier protein + fa3coa,Iso-C15:0 CoA Isopentadecanoyl-CoA  (cytosol)
   Genes: SSG_RS17075 or SSG_RS05145

8. 12-methyl-tridecanoyl-ACP[acyl-carrier-protein] transferase (ITDCOATA), EC 2.3.1.180
   12-methyl-tridecanoyl-ACP + CoA <=> acyl carrier protein + fa1coa,Iso-C14:0 CoA Isotetradecanoyl-CoA  (cytosol)
   Genes: SSG_RS17075 or SSG_RS05145

9. 3-methylbutanoyl-CoA[acyl-carrier-protein] transferase (IVCOATA), EC 2.3.1.180
   acyl carrier protein + Isovaleryl-CoA <=> 3-methylbutanoyl-ACP,isovaleryl-ACP + CoA  (cytosol)
   Genes: SSG_RS05145 or SSG_RS17075

10. hexadecanoyl-ACP[acyl-carrier-protein] transferase (PMTCOATA), EC 2.3.1.180
   CoA + Palmitoyl-ACP (n-C16:0ACP) <=> acyl carrier protein + Palmitoyl-CoA (n-C16:0CoA)  (cytosol)
   Genes: SSG_RS05145 or SSG_RS17075

11. stearyl-ACP[acyl-carrier-protein] transferase (STCOATA), EC 2.3.1.180
   CoA + Octadecanoyl-ACP (n-C18:0ACP) <=> acyl carrier protein + Stearoyl-CoA (n-C18:0CoA)  (cytosol)
   Genes: SSG_RS05145 or SSG_RS17075

12. tetradecanoyl-ACP[acyl-carrier-protein] transferase (TDCOATA), EC 2.3.1.180
   CoA + Myristoyl-ACP (n-C14:0ACP) <=> acyl carrier protein + Tetradecanoyl-CoA (n-C14:0CoA)  (cytosol)
   Genes: SSG_RS05145 or SSG_RS17075

13. myristoyl-1-acylglycerol-3-phosphate O-acyltransferase (ACOAAGPAT140), EC 2.3.1.51
   1-tetradecanoyl-sn-glycerol 3-phosphate + Tetradecanoyl-CoA (n-C14:0CoA) => CoA + 1,2-ditetradecanoyl-sn-glycerol 3-phosphate  (cytosol)
   Genes: SSG_RS13385

14. CDP-diacylglycerol synthetase (n-C14:0) (DASYN140), EC 2.7.7.41
   CTP + H+ + 1,2-ditetradecanoyl-sn-glycerol 3-phosphate => CDP-1,2-ditetradecanoylglycerol + Diphosphate  (cytosol)
   Genes: SSG_RS08535

15. Phosphatidylglycerol synthase (n-C14:0) (PGSA140), EC 2.7.8.5
   CDP-1,2-ditetradecanoylglycerol + Glycerol 3-phosphate => CMP + H+ + Phosphatidylglycerophosphate (ditetradecanoyl, n-C14:0)  (cytosol)
   Genes: SSG_RS15040 or SSG_RS05300

16. stearoyl-1-acylglycerol-3-phosphate O-acyltransferase (ACOAAGPAT180), EC 2.3.1.51
   1-octadecanoyl-sn-glycerol 3-phosphate + Stearoyl-CoA (n-C18:0CoA) => CoA + 1,2-dioctadecanoyl-sn-glycerol 3-phosphate  (cytosol)
   Genes: SSG_RS13385

17. CDP-diacylglycerol synthetase (n-C18:0) (DASYN180), EC 2.7.7.41
   CTP + H+ + 1,2-dioctadecanoyl-sn-glycerol 3-phosphate => CDP-1,2-dioctadecanoylglycerol + Diphosphate  (cytosol)
   Genes: SSG_RS08535

18. Phosphatidylglycerol synthase (n-C18:0) (PGSA180), EC 2.7.8.5
   CDP-1,2-dioctadecanoylglycerol + Glycerol 3-phosphate => CMP + H+ + Phosphatidylglycerophosphate (dioctadecanoyl, n-C18:0)  (cytosol)
   Genes: SSG_RS15040 or SSG_RS05300

19. phosphatidylglycerol phosphate phosphatase (n-C18:0) (PGPP180), EC 3.1.3.27
   H2O + Phosphatidylglycerophosphate (dioctadecanoyl, n-C18:0) => Phosphatidylglycerol (dioctadecanoyl, n-C18:0) + phosphate  (cytosol)

20. stearoyl-cardiolipin synthase (CLPNS180), EC 2.7.8.-
   2 Phosphatidylglycerol (dioctadecanoyl, n-C18:0) <=> cardiolipin (tetraoctadecanoyl, n-C18:0) + Glycerol  (cytosol)
   Genes: SSG_RS07595 or SSG_RS11790

21. myristoyl-cardiolipin synthase (CLPNS140), EC 2.7.8.-
   2 Phosphatidylglycerol (ditetradecanoyl, n-C14:0) <=> cardiolipin (tetratetradecanoyl, n-C14:0) + Glycerol  (cytosol)
   Genes: SSG_RS11790 or SSG_RS07595

22. palmitoyl-cardiolipin synthase (CLPNS160), EC 2.7.8.-
   2 Phosphatidylglycerol (dihexadecanoyl, n-C16:0) <=> cardiolipin (tetrahexadecanoyl, n-C16:0) + Glycerol  (cytosol)
   Genes: SSG_RS11790 or SSG_RS07595

23. anteisopentadecanoyl-cardiolipin synthase (CLPNSAI15), EC 2.7.8.-
   2 Phosphatidylglycerol (12-methyl-tetradecanoyl, anteiso-C15) <=> cardiolipin (12-methyl-tetradecanoyl, anteiso-C15) + Glycerol  (cytosol)
   Genes: SSG_RS07595 or SSG_RS11790

24. anteisoheptadecanoyl-cardiolipin synthase (CLPNSAI17), EC 2.7.8.-
   2 Phosphatidylglycerol (14-methyl-hexadecanoyl, anteiso-C17) <=> cardiolipin (14-methyl-hexadecanoyl, anteiso-C17) + Glycerol  (cytosol)
   Genes: SSG_RS07595 or SSG_RS11790

25. isotetradecanoyl-cardiolipin synthase (CLPNSI14), EC 2.7.8.-
   2 Phosphatidylglycerol (12-methyltridecanoyl, iso-C14) <=> cardiolipin (12-methyl-tridecanoyl, iso-C14) + Glycerol  (cytosol)
   Genes: SSG_RS11790 or SSG_RS07595

26. isopentadecanoyl-cardiolipin synthase (CLPNSI15), EC 2.7.8.-
   2 Phosphatidylglycerol (13-methyltetradecanoyl, iso-C15) <=> cardiolipin (13-methyl-tetradecanoyl, iso-C15) + Glycerol  (cytosol)
   Genes: SSG_RS07595 or SSG_RS11790

27. isohexadecanoyl-cardiolipin synthase (CLPNSI16), EC 2.7.8.-
   2 Phosphatidylglycerol (14-methylpentadecanoyl, iso-C16) <=> cardiolipin (14-methyl-pentadecanoyl, iso-C16) + Glycerol  (cytosol)
   Genes: SSG_RS11790 or SSG_RS07595

28. isoheptadecanoyl-cardiolipin synthase (CLPNSI17), EC 2.7.8.-
   2 Phosphatidylglycerol (15-methyl-hexadecanoyl, iso-C17) <=> cardiolipin (15-methyl-hexadecanoyl, iso-C17) + Glycerol  (cytosol)
   Genes: SSG_RS07595 or SSG_RS11790

29. Glycerol dehydrogenase (GLYCDx), EC 1.1.1.6
   Glycerol + NAD+ => glycerone + H+ + NADH  (cytosol)
   Genes: SSG_RS14170 or SSG_RS09435

30. Glycerol Kinase (GLYK), EC 2.7.1.30
   ATP + Glycerol => ADP + Glycerol 3-phosphate + H+  (cytosol)
   Genes: SSG_RS05280

31. glycerol-3-phosphate acyltransferase (C12:0) (G3PAT120), EC 2.3.1.15
   Dodecanoyl-ACP (n-C12:0ACP) + Glycerol 3-phosphate => 1-acyl-sn-glycerol 3-phosphate(2-) + acyl carrier protein  (cytosol)
   Genes: SSG_RS04110 and SSG_RS11440

32. 1-tetradecanoyl-sn-glycerol 3-phosphate O-acyltransferase (n-C12:0) (AGPAT120), EC 2.3.1.51
   1-acyl-sn-glycerol 3-phosphate(2-) + Dodecanoyl-ACP (n-C12:0ACP) => acyl carrier protein + 1,2-didodecanoyl-sn-glycerol 3-phosphate  (cytosol)
   Genes: SSG_RS13385

33. CDP-diacylglycerol synthetase (n-C12:0) (DASYN120), EC 2.7.7.41
   CTP + H+ + 1,2-didodecanoyl-sn-glycerol 3-phosphate => CDP-1,2-didodecanoylglycerol + Diphosphate  (cytosol)
   Genes: SSG_RS08535

34. Phosphatidylglycerol synthase (n-C12:0) (PGSA120), EC 2.7.8.5
   CDP-1,2-didodecanoylglycerol + Glycerol 3-phosphate => CMP + H+ + Phosphatidylglycerophosphate (didodecanoyl, n-C12:0)  (cytosol)
   Genes: SSG_RS05300 or SSG_RS15040

35. glycerol-3-phosphate acyltransferase (C14:0) (G3PAT140), EC 2.3.1.15
   Glycerol 3-phosphate + Myristoyl-ACP (n-C14:0ACP) => 1-tetradecanoyl-sn-glycerol 3-phosphate + acyl carrier protein  (cytosol)
   Genes: SSG_RS04110 and SSG_RS11440

36. 1-tetradecanoyl-sn-glycerol 3-phosphate O-acyltransferase (n-C14:0) (AGPAT140), EC 2.3.1.51
   1-tetradecanoyl-sn-glycerol 3-phosphate + Myristoyl-ACP (n-C14:0ACP) => acyl carrier protein + 1,2-ditetradecanoyl-sn-glycerol 3-phosphate  (cytosol)
   Genes: SSG_RS13385

37. glycerol-3-phosphate acyltransferase (C14:1) (G3PAT141), EC 2.3.1.15
   Glycerol 3-phosphate + cis-tetradec-7-enoyl-[acyl-carrier protein] (n-C14:1) => 1-tetradec-7-enoyl-sn-glycerol 3-phosphate + acyl carrier protein  (cytosol)
   Genes: SSG_RS11440 and SSG_RS04110

38. 1-tetradec-7-enoyl-sn-glycerol 3-phosphate O-acyltransferase (n-C14:1) (AGPAT141), EC 2.3.1.51
   1-tetradec-7-enoyl-sn-glycerol 3-phosphate + cis-tetradec-7-enoyl-[acyl-carrier protein] (n-C14:1) => acyl carrier protein + 1,2-ditetradec-7-enoyl-sn-glycerol 3-phosphate  (cytosol)
   Genes: SSG_RS13385

39. CDP-diacylglycerol synthetase (n-C14:1) (DASYN141), EC 2.7.7.41
   CTP + H+ + 1,2-ditetradec-7-enoyl-sn-glycerol 3-phosphate => CDP-1,2-ditetradec-7-enoylglycerol + Diphosphate  (cytosol)
   Genes: SSG_RS08535

40. Phosphatidylglycerol synthase (n-C14:1) (PGSA141), EC 2.7.8.5
   CDP-1,2-ditetradec-7-enoylglycerol + Glycerol 3-phosphate => CMP + H+ + Phosphatidylglycerophosphate (ditetradec-7-enoyl, n-C14:1)  (cytosol)
   Genes: SSG_RS15040 or SSG_RS05300

41. glycerol-3-phosphate acyltransferase (C16:0) (G3PAT160), EC 2.3.1.15
   Glycerol 3-phosphate + Palmitoyl-ACP (n-C16:0ACP) => 1-hexadecanoyl-sn-glycerol 3-phosphate + acyl carrier protein  (cytosol)
   Genes: SSG_RS04110 and SSG_RS11440

42. palmitoyl-1-acylglycerol-3-phosphate O-acyltransferase (ACOAAGPAT160), EC 2.3.1.51
   1-hexadecanoyl-sn-glycerol 3-phosphate + Palmitoyl-CoA (n-C16:0CoA) => CoA + 1,2-dihexadecanoyl-sn-glycerol 3-phosphate  (cytosol)
   Genes: SSG_RS13385

43. CDP-diacylglycerol synthetase (n-C16:0) (DASYN160), EC 2.7.7.41
   CTP + H+ + 1,2-dihexadecanoyl-sn-glycerol 3-phosphate => CDP-1,2-dihexadecanoylglycerol + Diphosphate  (cytosol)
   Genes: SSG_RS08535

44. Phosphatidylglycerol synthase (n-C16:0) (PGSA160), EC 2.7.8.5
   CDP-1,2-dihexadecanoylglycerol + Glycerol 3-phosphate => CMP + H+ + Phosphatidylglycerophosphate (dihexadecanoyl, n-C16:0)  (cytosol)
   Genes: SSG_RS15040 or SSG_RS05300

45. 1-hexadecanoyl-sn-glycerol 3-phosphate O-acyltransferase (n-C16:0) (AGPAT160), EC 2.3.1.51
   1-hexadecanoyl-sn-glycerol 3-phosphate + Palmitoyl-ACP (n-C16:0ACP) => acyl carrier protein + 1,2-dihexadecanoyl-sn-glycerol 3-phosphate  (cytosol)
   Genes: SSG_RS13385

46. glycerol-3-phosphate acyltransferase (C16:1) (G3PAT161), EC 2.3.1.15
   Glycerol 3-phosphate + cis-hexadec-9-enoyl-[acyl-carrier protein] (n-C16:1) => 1-hexadec-9-enoyl-sn-glycerol 3-phosphate + acyl carrier protein  (cytosol)
   Genes: SSG_RS04110 and SSG_RS11440

47. 1-hexadec-7-enoyl-sn-glycerol 3-phosphate O-acyltransferase (n-C16:1) (AGPAT161), EC 2.3.1.51
   1-hexadec-9-enoyl-sn-glycerol 3-phosphate + cis-hexadec-9-enoyl-[acyl-carrier protein] (n-C16:1) => acyl carrier protein + 1,2-dihexadec-9-enoyl-sn-glycerol 3-phosphate  (cytosol)
   Genes: SSG_RS13385

48. CDP-diacylglycerol synthetase (n-C16:1) (DASYN161), EC 2.7.7.41
   CTP + H+ + 1,2-dihexadec-9-enoyl-sn-glycerol 3-phosphate => CDP-1,2-dihexadec-9-enoylglycerol + Diphosphate  (cytosol)
   Genes: SSG_RS08535

49. Phosphatidylglycerol synthase (n-C16:1) (PGSA161), EC 2.7.8.5
   CDP-1,2-dihexadec-9-enoylglycerol + Glycerol 3-phosphate => CMP + H+ + Phosphatidylglycerophosphate (dihexadec-9-enoyl, n-C16:1)  (cytosol)
   Genes: SSG_RS15040 or SSG_RS05300

50. glycerol-3-phosphate acyltransferase (C18:0) (G3PAT180), EC 2.3.1.15
   Glycerol 3-phosphate + Octadecanoyl-ACP (n-C18:0ACP) => 1-octadecanoyl-sn-glycerol 3-phosphate + acyl carrier protein  (cytosol)
   Genes: SSG_RS11440 and SSG_RS04110

51. 1-octadecanoyl-sn-glycerol 3-phosphate O-acyltransferase (n-C18:0) (AGPAT180), EC 2.3.1.51
   1-octadecanoyl-sn-glycerol 3-phosphate + Octadecanoyl-ACP (n-C18:0ACP) => acyl carrier protein + 1,2-dioctadecanoyl-sn-glycerol 3-phosphate  (cytosol)
   Genes: SSG_RS13385

52. glycerol-3-phosphate acyltransferase (C18:1) (G3PAT181), EC 2.3.1.15
   Glycerol 3-phosphate + cis-octadec-11-enoyl-[acyl-carrier protein] (n-C18:1) => 1-octadec-11-enoyl-sn-glycerol 3-phosphate + acyl carrier protein  (cytosol)
   Genes: SSG_RS04110 and SSG_RS11440

53. 1-octadec-7-enoyl-sn-glycerol 3-phosphate O-acyltransferase (n-C18:1) (AGPAT181), EC 2.3.1.51
   1-octadec-11-enoyl-sn-glycerol 3-phosphate + cis-octadec-11-enoyl-[acyl-carrier protein] (n-C18:1) => acyl carrier protein + 1,2-dioctadec-11-enoyl-sn-glycerol 3-phosphate  (cytosol)
   Genes: SSG_RS13385

54. CDP-diacylglycerol synthetase (n-C18:1) (DASYN181), EC 2.7.7.41
   CTP + H+ + 1,2-dioctadec-11-enoyl-sn-glycerol 3-phosphate => CDP-1,2-dioctadec-11-enoylglycerol + Diphosphate  (cytosol)
   Genes: SSG_RS08535

55. Phosphatidylglycerol synthase (n-C18:1) (PGSA181), EC 2.7.8.5
   CDP-1,2-dioctadec-11-enoylglycerol + Glycerol 3-phosphate => CMP + H+ + Phosphatidylglycerophosphate (dioctadec-11-enoyl, n-C18:1)  (cytosol)
   Genes: SSG_RS15040 or SSG_RS05300

56. anteisopentadecanoyl-glycerol-3-phosphate O-acyltransferase (G3PATAI15), EC 2.3.1.15
   fa4coa,Anteiso-C15:0 CoA Anteisopentadecanoyl-CoA + Glycerol 3-phosphate + H+ => 1-anteisopentadecanoyl-sn-glycerol 3-phosphate (12-methyl-tetradecanoyl, anteiso-C15) + CoA  (cytosol)
   Genes: SSG_RS04110 and SSG_RS11440

57. anteisopentadecanoyl-1-acylglycerol-3-phosphate O-acyltransferase (ACOAAGPATAI15), EC 2.3.1.51
   1-anteisopentadecanoyl-sn-glycerol 3-phosphate (12-methyl-tetradecanoyl, anteiso-C15) + fa4coa,Anteiso-C15:0 CoA Anteisopentadecanoyl-CoA => CoA + H+ + 1,2-dianteisopentadecanoyl-sn-glycerol 3-phosphate (12-methyl-tetradecanoyl, anteiso-C15)  (cytosol)
   Genes: SSG_RS13385

58. anteisopentadecanoyl-phosphatidate cytidylyltransferase (DASYNAI15), EC 2.7.7.41
   CTP + H+ + 1,2-dianteisopentadecanoyl-sn-glycerol 3-phosphate (12-methyl-tetradecanoyl, anteiso-C15) => CDP-1,2-dianteisopentadecanoylglycerol (12-methyl-tetradecanoyl, anteiso-C15) + Diphosphate  (cytosol)
   Genes: SSG_RS08535

59. anteisopentadecanoyl-CDPdiacylglycerolsn-glycerol-3-phosphate 3-phosphatidyltransferase (PGSAAI15), EC 2.7.8.5
   CDP-1,2-dianteisopentadecanoylglycerol (12-methyl-tetradecanoyl, anteiso-C15) + Glycerol 3-phosphate => CMP + H+ + Phosphatidylglycerophosphate (12-methyl-tetradecanoyl, anteiso-C15)  (cytosol)
   Genes: SSG_RS15040 or SSG_RS05300

60. anteisoheptadecanoyl-glycerol-3-phosphate O-acyltransferase (G3PATAI17), EC 2.3.1.15
   fa12coa,Anteiso-C17:0 CoA Anteisoheptadecanoyl-CoA + Glycerol 3-phosphate => 1-anteisoheptadecanoyl-sn-glycerol 3-phosphate (14-methyl-hexadecanoyl, anteiso-C17) + CoA  (cytosol)
   Genes: SSG_RS11440 and SSG_RS04110

61. anteisoheptadecanoyl-1-acylglycerol-3-phosphate O-acyltransferase (ACOAAGPATAI17), EC 2.3.1.51
   1-anteisoheptadecanoyl-sn-glycerol 3-phosphate (14-methyl-hexadecanoyl, anteiso-C17) + fa12coa,Anteiso-C17:0 CoA Anteisoheptadecanoyl-CoA => CoA + 1,2-dianteisoheptadecanoyl-sn-glycerol 3-phosphate (14-methyl-hexadecanoyl, anteiso-C17)  (cytosol)
   Genes: SSG_RS13385

62. anteisoheptadecanoyl-phosphatidate cytidylyltransferase (DASYNAI17), EC 2.7.7.41
   CTP + H+ + 1,2-dianteisoheptadecanoyl-sn-glycerol 3-phosphate (14-methyl-hexadecanoyl, anteiso-C17) => CDP-1,2-dianteisoheptadecanoylglycerol (14-methyl-hexadecanoyl, anteiso-C17) + Diphosphate  (cytosol)
   Genes: SSG_RS08535

63. anteisoheptadecanoyl-CDPdiacylglycerolsn-glycerol-3-phosphate 3-phosphatidyltransferase (PGSAAI17), EC 2.7.8.5
   CDP-1,2-dianteisoheptadecanoylglycerol (14-methyl-hexadecanoyl, anteiso-C17) + Glycerol 3-phosphate => CMP + H+ + Phosphatidylglycerophosphate (14-methyl-hexadecanoyl, anteiso-C17)  (cytosol)
   Genes: SSG_RS15040 or SSG_RS05300

64. anteisoheptadecanoyl-Phosphatidylglycerophosphate phosphohydrolase (PGPPAI17), EC 3.1.3.27
   H2O + Phosphatidylglycerophosphate (14-methyl-hexadecanoyl, anteiso-C17) => Phosphatidylglycerol (14-methyl-hexadecanoyl, anteiso-C17) + phosphate  (cytosol)

65. anteisoheptadecanoyl-CDPdiacylglycerol-serine O-phosphatidyltransferase (PSSAAI17), EC 2.7.8.8
   CDP-1,2-dianteisoheptadecanoylglycerol (14-methyl-hexadecanoyl, anteiso-C17) + L-serine => CMP + H+ + Phosphatidylserine (14-methyl-hexadecanoyl, anteiso-C17)  (cytosol)

66. anteisoheptadecanoyl-phosphatidylserine decarboxylase (PSDAI17), EC 4.1.1.65
   H+ + Phosphatidylserine (14-methyl-hexadecanoyl, anteiso-C17) => CO2 + Phosphatidylethanolamine (14-methyl-hexadecanoyl, anteiso-C17)  (cytosol)

67. anteisoheptadecanoyl-phosphatidic acid phosphatase (PAAI17P), EC 3.1.3.4
   H2O + 1,2-dianteisoheptadecanoyl-sn-glycerol 3-phosphate (14-methyl-hexadecanoyl, anteiso-C17) => 1,2-Dianteisoheptadecanoyl-sn-glycerol + phosphate  (cytosol)

68. anteisoheptadecanoyl-UDP-glucosyltransferase (monoglucosyl) (AIHDUDPMG)
   1,2-Dianteisoheptadecanoyl-sn-glycerol + UDPglucose <=> H+ + Monoglucosyl-1,2 dianteisoheptadecanoylglycerol + UDP  (cytosol)

69. anteisoheptadecanoyl-UDP-glucosyltransferase (diglucosyl) (AIHDUPDG)
   Monoglucosyl-1,2 dianteisoheptadecanoylglycerol + UDPglucose <=> Diglucosyl-1,2 dianteisoheptadecanoylglycerol + H+ + UDP  (cytosol)

70. anteisoheptadecanoyl-Diacylglycerol kinase (IAHDGK), EC 2.7.1.107
   1,2-Dianteisoheptadecanoyl-sn-glycerol + ATP => ADP + H+ + 1,2-dianteisoheptadecanoyl-sn-glycerol 3-phosphate (14-methyl-hexadecanoyl, anteiso-C17)  (cytosol)
   Genes: SSG_RS07815

71. isotetradecanoyl-glycerol-3-phosphate O-acyltransferase (G3PATI14), EC 2.3.1.15
   Glycerol 3-phosphate + H+ + fa1coa,Iso-C14:0 CoA Isotetradecanoyl-CoA => 1-isotetradecanoyl-sn-glycerol 3-phosphate (12-methyl-tridecanoyl, iso-C14) + CoA  (cytosol)
   Genes: SSG_RS04110 and SSG_RS11440

72. isotetradecanoyl-1-acylglycerol-3-phosphate O-acyltransferase (ACOAAGPATI14), EC 2.3.1.51
   1-isotetradecanoyl-sn-glycerol 3-phosphate (12-methyl-tridecanoyl, iso-C14) + fa1coa,Iso-C14:0 CoA Isotetradecanoyl-CoA => CoA + H+ + 1,2-diisotetradecanoyl-sn-glycerol 3-phosphate (12-methyl-tridecanoyl, iso-C14)  (cytosol)
   Genes: SSG_RS13385

73. isotetradecanoyl-phosphatidate cytidylyltransferase (DASYNI14), EC 2.7.7.41
   CTP + H+ + 1,2-diisotetradecanoyl-sn-glycerol 3-phosphate (12-methyl-tridecanoyl, iso-C14) => CDP-1,2-diisotetradecanoylglycerol (12-methyl-tridecanoyl, iso-C14) + Diphosphate  (cytosol)
   Genes: SSG_RS08535

74. isotetradecanoyl-CDPdiacylglycerolsn-glycerol-3-phosphate 3-phosphatidyltransferase (PGSAI14), EC 2.7.8.5
   CDP-1,2-diisotetradecanoylglycerol (12-methyl-tridecanoyl, iso-C14) + Glycerol 3-phosphate => CMP + H+ + Phosphatidylglycerophosphate (12-methyltridecanoyl, iso-C14)  (cytosol)
   Genes: SSG_RS05300 or SSG_RS15040

75. isopentadecanoyl-glycerol-3-phosphate O-acyltransferase (G3PATI15), EC 2.3.1.15
   Glycerol 3-phosphate + H+ + fa3coa,Iso-C15:0 CoA Isopentadecanoyl-CoA => 1-isopentadecanoyl-sn-glycerol 3-phosphate (13-methyl-tetradecanoyl, iso-C15) + CoA  (cytosol)
   Genes: SSG_RS04110 and SSG_RS11440

76. isopentadecanoyl-1-acylglycerol-3-phosphate O-acyltransferase (ACOAAGPATI15), EC 2.3.1.51
   1-isopentadecanoyl-sn-glycerol 3-phosphate (13-methyl-tetradecanoyl, iso-C15) + fa3coa,Iso-C15:0 CoA Isopentadecanoyl-CoA => CoA + H+ + 1,2-diisopentadecanoyl-sn-glycerol 3-phosphate (13-methyl-tetradecanoyl, iso-C15)  (cytosol)
   Genes: SSG_RS13385

77. isopentadecanoyl-phosphatidate cytidylyltransferase (DASYNI15), EC 2.7.7.41
   CTP + H+ + 1,2-diisopentadecanoyl-sn-glycerol 3-phosphate (13-methyl-tetradecanoyl, iso-C15) => CDP-1,2-diisopentadecanoylglycerol (13-methyl-tetradecanoyl, iso-C15) + Diphosphate  (cytosol)
   Genes: SSG_RS08535

78. isopentadecanoyl-CDPdiacylglycerolsn-glycerol-3-phosphate 3-phosphatidyltransferase (PGSAI15), EC 2.7.8.5
   CDP-1,2-diisopentadecanoylglycerol (13-methyl-tetradecanoyl, iso-C15) + Glycerol 3-phosphate => CMP + H+ + Phosphatidylglycerophosphate (13-methyltetradecanoyl, iso-C15)  (cytosol)
   Genes: SSG_RS15040 or SSG_RS05300

79. isohexadecanoyl-glycerol-3-phosphate O-acyltransferase (G3PATI16), EC 2.3.1.15
   Glycerol 3-phosphate + H+ + fa6coa,Iso-C16:0 CoA Isohexadecanoyl-CoA => 1-isohexadecanoyl-sn-glycerol 3-phosphate (14-methyl-pentadecanoyl, iso-C16) + CoA  (cytosol)
   Genes: SSG_RS11440 and SSG_RS04110

80. isohexadecanoyl-1-acylglycerol-3-phosphate O-acyltransferase (ACOAAGPATI16), EC 2.3.1.51
   1-isohexadecanoyl-sn-glycerol 3-phosphate (14-methyl-pentadecanoyl, iso-C16) + fa6coa,Iso-C16:0 CoA Isohexadecanoyl-CoA => CoA + H+ + 1,2-diisohexadecanoyl-sn-glycerol 3-phosphate (14-methyl-pentadecanoyl, iso-C16)  (cytosol)
   Genes: SSG_RS13385

81. isohexadecanoyl-phosphatidate cytidylyltransferase (DASYNI16), EC 2.7.7.41
   CTP + H+ + 1,2-diisohexadecanoyl-sn-glycerol 3-phosphate (14-methyl-pentadecanoyl, iso-C16) => CDP-1,2-diisohexadecanoylglycerol (14-methyl-pentadecanoyl, iso-C16) + Diphosphate  (cytosol)
   Genes: SSG_RS08535

82. isohexadecanoyl-CDPdiacylglycerolsn-glycerol-3-phosphate 3-phosphatidyltransferase (PGSAI16), EC 2.7.8.5
   CDP-1,2-diisohexadecanoylglycerol (14-methyl-pentadecanoyl, iso-C16) + Glycerol 3-phosphate => CMP + H+ + Phosphatidylglycerophosphate (14-methylpentadecanoyl, iso-C16)  (cytosol)
   Genes: SSG_RS15040 or SSG_RS05300

83. isoheptadecanoyl-glycerol-3-phosphate O-acyltransferase (G3PATI17), EC 2.3.1.15
   Glycerol 3-phosphate + fa11coa, Iso-C17:0 CoA Isoheptadecanoyl-CoA => 1-isoheptadecanoyl-sn-glycerol 3-phosphate (15-methyl-hexadecanoyl, iso-C17) + CoA  (cytosol)
   Genes: SSG_RS11440 and SSG_RS04110

84. isoheptadecanoyl-1-acylglycerol-3-phosphate O-acyltransferase (ACOAAGPATI17), EC 2.3.1.51
   1-isoheptadecanoyl-sn-glycerol 3-phosphate (15-methyl-hexadecanoyl, iso-C17) + fa11coa, Iso-C17:0 CoA Isoheptadecanoyl-CoA => CoA + 1,2-diisoheptadecanoyl-sn-glycerol 3-phosphate (15-methyl-hexadecanoyl, iso-C17)  (cytosol)
   Genes: SSG_RS13385

85. isoheptadecanoyl-phosphatidate cytidylyltransferase (DASYNI17), EC 2.7.7.41
   CTP + H+ + 1,2-diisoheptadecanoyl-sn-glycerol 3-phosphate (15-methyl-hexadecanoyl, iso-C17) => CDP-1,2-diisoheptadecanoylglycerol (15-methyl-hexadecanoyl, iso-C17) + Diphosphate  (cytosol)
   Genes: SSG_RS08535

86. isoheptadecanoyl-CDPdiacylglycerolsn-glycerol-3-phosphate 3-phosphatidyltransferase (PGSAI17), EC 2.7.8.5
   CDP-1,2-diisoheptadecanoylglycerol (15-methyl-hexadecanoyl, iso-C17) + Glycerol 3-phosphate => CMP + H+ + Phosphatidylglycerophosphate (15-methyl-hexadecanoyl, iso-C17)  (cytosol)
   Genes: SSG_RS15040 or SSG_RS05300

87. isoheptadecanoyl-Phosphatidylglycerophosphate phosphohydrolase (PGPPI17), EC 3.1.3.27
   H2O + Phosphatidylglycerophosphate (15-methyl-hexadecanoyl, iso-C17) => Phosphatidylglycerol (15-methyl-hexadecanoyl, iso-C17) + phosphate  (cytosol)

88. isoheptadecanoyl-CDPdiacylglycerol-serine O-phosphatidyltransferase (PSSAI17), EC 2.7.8.8
   CDP-1,2-diisoheptadecanoylglycerol (15-methyl-hexadecanoyl, iso-C17) + L-serine => CMP + H+ + Phosphatidylserine (15-methyl-hexadecanoyl, iso-C17)  (cytosol)

89. isoheptadecanoyl-phosphatidylserine decarboxylase (PSDI17), EC 4.1.1.65
   H+ + Phosphatidylserine (15-methyl-hexadecanoyl, iso-C17) => CO2 + Phosphatidylethanolamine (15-methyl-hexadecanoyl, iso-C17)  (cytosol)

90. isoheptadecanoyl-phosphatidic acid phosphatase (PAI17P), EC 3.1.3.4
   H2O + 1,2-diisoheptadecanoyl-sn-glycerol 3-phosphate (15-methyl-hexadecanoyl, iso-C17) => 1,2-Diisoheptadecanoyl-sn-glycerol + phosphate  (cytosol)

91. isoheptadecanoyl-Diacylglycerol kinase (IHDGK), EC 2.7.1.107
   1,2-Diisoheptadecanoyl-sn-glycerol + ATP => ADP + H+ + 1,2-diisoheptadecanoyl-sn-glycerol 3-phosphate (15-methyl-hexadecanoyl, iso-C17)  (cytosol)
   Genes: SSG_RS07815

92. glycerol-3-phosphate cytidylyltransferase (G3PCT), EC 2.7.7.39
   CTP + Glycerol 3-phosphate + H+ => CDPglycerol + Diphosphate  (cytosol)

93. Glycerol-3-Phosphate Dehydrogenase (NAD) (G3PD1), EC 1.1.1.94
   Glycerol 3-phosphate + NAD+ <=> Dihydroxyacetone phosphate + H+ + NADH  (cytosol)
   Genes: SSG_RS07670 or SSG_RS14375

94. glycerol-3-phosphate dehydrogenase (NADP) (G3PD2), EC 1.1.1.94
   Glycerol 3-phosphate + NADP+ => Dihydroxyacetone phosphate + H+ + NADPH  (cytosol)
   Genes: SSG_RS07670 or SSG_RS14375

95. glycerol 3 phosphate oxidase (G3PO), EC 1.1.3.21
   Glycerol 3-phosphate + O2 => Dihydroxyacetone phosphate + Hydrogen peroxide  (cytosol)
   Genes: SSG_RS05285

96. Phosphatidylserine syntase (n-C18:0) (PSSA180), EC 2.7.8.8
   CDP-1,2-dioctadecanoylglycerol + L-serine => CMP + H+ + phosphatidylserine (dioctadecanoyl, n-C18:0)  (cytosol)

97. Phosphatidylserine decarboxylase (n-C18:0) (PSD180), EC 4.1.1.65
   H+ + phosphatidylserine (dioctadecanoyl, n-C18:0) => CO2 + phosphatidylethanolamine (dioctadecanoyl, n-C18:0)  (cytosol)

98. apolipoprotein N acyl transferase (APAT), EC 2.3.1.-
   Acetyl-CoA + H2O + 2,3,4,5-Tetrahydrodipicolinate <=> N Acetyl L 2 amino 6 oxopimelate + CoA  (cytosol)
   Genes: 1157485.3.1380.peg

99. diacylglycerol kinase (n-C12:0) (DAGK120), EC 2.7.1.107
   1,2-Diacyl-sn-glycerol (didodecanoyl, n-C12:0) + ATP => ADP + H+ + 1,2-didodecanoyl-sn-glycerol 3-phosphate  (cytosol)
   Genes: SSG_RS07815

100. diacylglycerol kinase (n-C14:0) (DAGK140), EC 2.7.1.107
   1,2-Diacyl-sn-glycerol (ditetradecanoyl, n-C14:0) + ATP => ADP + H+ + 1,2-ditetradecanoyl-sn-glycerol 3-phosphate  (cytosol)
   Genes: SSG_RS07815

101. diacylglycerol kinase (n-C14:1) (DAGK141), EC 2.7.1.107
   1,2-Diacyl-sn-glycerol (ditetradec-7-enoyl, n-C14:1) + ATP => ADP + H+ + 1,2-ditetradec-7-enoyl-sn-glycerol 3-phosphate  (cytosol)
   Genes: SSG_RS07815

102. diacylglycerol kinase (n-C16:0) (DAGK160), EC 2.7.1.107
   1,2-Diacyl-sn-glycerol (dihexadecanoyl, n-C16:0) + ATP => ADP + H+ + 1,2-dihexadecanoyl-sn-glycerol 3-phosphate  (cytosol)
   Genes: SSG_RS07815

103. diacylglycerol kinase (n-C16:1) (DAGK161), EC 2.7.1.107
   1,2-Diacyl-sn-glycerol (dihexadec-9-enoyl, n-C16:1) + ATP => ADP + H+ + 1,2-dihexadec-9-enoyl-sn-glycerol 3-phosphate  (cytosol)
   Genes: SSG_RS07815

104. diacylglycerol kinase (n-C18:0) (DAGK180), EC 2.7.1.107
   1,2-Diacyl-sn-glycerol (dioctadecanoyl, n-C18:0) + ATP => ADP + H+ + 1,2-dioctadecanoyl-sn-glycerol 3-phosphate  (cytosol)
   Genes: SSG_RS07815

105. diacylglycerol kinase (n-C18:1) (DAGK181), EC 2.7.1.107
   1,2-Diacyl-sn-glycerol (dioctadec-11-enoyl, n-C18:1) + ATP => ADP + H+ + 1,2-dioctadec-11-enoyl-sn-glycerol 3-phosphate  (cytosol)
   Genes: SSG_RS07815

106. Glycerophosphodiester Phosphodiesterase (Glycerophosphocholine) (GPDDA1), EC 3.1.4.2, 3.1.4.46
   sn-Glycero-3-phosphocholine + H2O => Choline + Glycerol 3-phosphate + H+  (cytosol)
   Genes: SSG_RS15915 or SSG_RS08310

107. Glycerophosphodiester phosphodiesterase (Glycerophosphoethanolamine) (GPDDA2), EC 3.1.4.46
   sn-Glycero-3-phosphoethanolamine + H2O => Ethanolamine + Glycerol 3-phosphate + H+  (cytosol)
   Genes: SSG_RS15915 or SSG_RS08310

108. Glycerophosphodiester phosphodiesterase (Glycerophosphoglycerol) (GPDDA4), EC 3.1.4.46
   Glycerophosphoglycerol + H2O => Glycerol 3-phosphate + Glycerol + H+  (cytosol)
   Genes: SSG_RS15915 or SSG_RS08310

109. anteisopentadecanoyl-Diacylglycerol kinase (IAPDGK), EC 2.7.1.107
   1,2-Dianteisopentadecanoyl-sn-glycerol + ATP => ADP + H+ + 1,2-dianteisopentadecanoyl-sn-glycerol 3-phosphate (12-methyl-tetradecanoyl, anteiso-C15)  (cytosol)
   Genes: SSG_RS07815

110. isohexadecanoyl-Diacylglycerol kinase (IHXDGK), EC 2.7.1.107
   1,2-Diisohexadecanoyl-sn-glycerol + ATP => ADP + H+ + 1,2-diisohexadecanoyl-sn-glycerol 3-phosphate (14-methyl-pentadecanoyl, iso-C16)  (cytosol)
   Genes: SSG_RS07815

111. isopentadecanoyl-Diacylglycerol kinase (IPDGK), EC 2.7.1.107
   1,2-Diisopentadecanoyl-sn-glycerol + ATP => ADP + H+ + 1,2-diisopentadecanoyl-sn-glycerol 3-phosphate (13-methyl-tetradecanoyl, iso-C15)  (cytosol)
   Genes: SSG_RS07815

112. isotetradecanoyl-Diacylglycerol kinase (ITDGK), EC 2.7.1.107
   1,2-Diisotetradecanoyl-sn-glycerol + ATP => ADP + H+ + 1,2-diisotetradecanoyl-sn-glycerol 3-phosphate (12-methyl-tridecanoyl, iso-C14)  (cytosol)
   Genes: SSG_RS07815

Genes: SSG_RS05145, SSG_RS17075, SSG_RS13385, 1157485.3.1380.peg, SSG_RS11790, SSG_RS07595, SSG_RS07815, SSG_RS08535, SSG_RS04110, SSG_RS11440, SSG_RS07670, SSG_RS14375, SSG_RS05285, SSG_RS14170, SSG_RS09435, SSG_RS05280, SSG_RS15915, SSG_RS08310, SSG_RS05300, SSG_RS15040